formaldehyde assimilation III (dihydroxyacetone cycle) in Lachnobacterium bovis C6A12
Subsystem of Lachnobacterium_bovis_C6A12_[LacbovC6A12_FD]-draft (thh32/MiMiC2), a genome-scale metabolic model of Lachnobacterium bovis C6A12. It holds 12 reactions and 4 genes.

- ATP + 3-Phosphoglycerate <-> ADP + 1,3-Bisphospho-D-glycerate in the cytosol. ATP:3-phospho-D-glycerate 1-phosphotransferase (EC 2.7.2.3), encoded by scaffold00010_13971_15179.
- Phosphate + NAD + Glyceraldehyde3-phosphate <-> H+ + NADH + 1,3-Bisphospho-D-glycerate in the cytosol. D-Glyceraldehyde-3-phosphate:NAD+ oxidoreductase(phosphorylating) (EC 1.2.1.12), encoded by scaffold00010_12826_13827.
- D-fructose-6-phosphate + Glyceraldehyde3-phosphate <-> D-Xylulose5-phosphate + D-Erythrose4-phosphate in the cytosol. D-Fructose 6-phosphate:D-glyceraldehyde-3-phosphate glycolaldehyde transferase (EC 2.2.1.1), encoded by scaffold00007_99837_98923.
- Glyceraldehyde3-phosphate + Sedoheptulose7-phosphate <-> ribose-5-phosphate + D-Xylulose5-phosphate in the cytosol. Sedoheptulose-7-phosphate:D-glyceraldehyde-3-phosphate glycolaldehyde transferase (EC 2.2.1.1), encoded by scaffold00007_99837_98923.
- ribose-5-phosphate + Aminofructose 6-phosphate <-> Sedoheptulose7-phosphate + Iminoerythrose 4-phosphate in the cytosol. sedoheptulose-7-phosphate:D-glyceraldehyde-3-phosphate glycolaldehydetransferase (EC 2.2.1.1), encoded by scaffold00007_99837_98923.
- Glyceraldehyde3-phosphate + Sedoheptulose7-phosphate <-> D-fructose-6-phosphate + D-Erythrose4-phosphate in the cytosol. sedoheptulose-7-phosphate:D-glyceraldehyde-3-phosphate glyceronetransferase (EC 2.2.1.2), encoded by scaffold00007_101519_100887.
- Glyceraldehyde3-phosphate + 6-O-phosphonato-beta-D-fructofuranose <-> D-Xylulose5-phosphate + D-Erythrose4-phosphate in the cytosol. beta-D-Fructose 6-phosphate:D-glyceraldehyde-3-phosphate glycolaldehyde transferase (EC 2.2.1.1), encoded by scaffold00007_99837_98923.
- TPP + D-Xylulose5-phosphate <-> Glyceraldehyde3-phosphate + 2-(1,2-Dihydroxyethyl)-TPP in the cytosol. D-xylulose-5-phosphate:thiamin diphosphate glycolaldehydetransferase (EC 2.2.1.1), encoded by scaffold00007_99837_98923.
- Glyceraldehyde3-phosphate + Sedoheptulose7-phosphate <-> D-Xylulose5-phosphate + alpha-D-Ribose 5-phosphate in the cytosol. Sedoheptulose-7-phosphate:D-glyceraldehyde-3-phosphate glycolaldehyde transferase (EC 2.2.1.1), encoded by scaffold00007_99837_98923.
- Aminofructose 6-phosphate + alpha-D-Ribose 5-phosphate <-> Sedoheptulose7-phosphate + Iminoerythrose 4-phosphate in the cytosol. sedoheptulose-7-phosphate:D-glyceraldehyde-3-phosphate glycolaldehydetransferase (EC 2.2.1.1), encoded by scaffold00007_99837_98923.
- TPP + Sedoheptulose7-phosphate <-> ribose-5-phosphate + 2-(1,2-Dihydroxyethyl)-TPP in the cytosol. D-Sedoheptulose-7-phosphate:thiamin diphosphate glycolaldehydetransferase (EC 2.2.1.1), encoded by scaffold00007_99837_98923.
- TPP + Sedoheptulose7-phosphate <-> 2-(1,2-Dihydroxyethyl)-TPP + alpha-D-Ribose 5-phosphate in the cytosol. D-Sedoheptulose-7-phosphate:thiamin diphosphate glycolaldehydetransferase (EC 2.2.1.1), encoded by scaffold00007_99837_98923.

Genes: scaffold00010_12826_13827, scaffold00007_99837_98923, scaffold00010_13971_15179, scaffold00007_101519_100887